Microbial metabolism in diverse environments - Venatoribacter cucullus (part 2 of 2)
KEGG pathway vcw01120
Organism: Venatoribacter cucullus (Prokaryotes > Bacteria > other Gammaproteobacteria > Venatoribacter)
Projected from a reference pathway through KEGG orthologs, so not all of it need apply to this organism.

Further reactions:
(3S)-3-Hydroxyadipyl-CoA <=> 3-Oxoadipyl-CoA. (3S)-3-Hydroxyadipyl-CoA + NAD+ <=> 3-Oxoadipyl-CoA + NADH + H+ (R06941, EC 1.1.1.35). Catalysed by 3-hydroxyacyl-CoA dehydrogenase / enoyl-CoA hydratase / 3-hydroxybutyryl-CoA epimerase: GJQ55_03380; 3-hydroxyacyl-CoA dehydrogenase / enoyl-CoA hydratase / 3-hydroxybutyryl-CoA epimerase / enoyl-CoA isomerase: fadB.
3-Oxoadipyl-CoA <=> Succinyl-CoA. Succinyl-CoA + Acetyl-CoA <=> CoA + 3-Oxoadipyl-CoA (R00829, EC 2.3.1.16). Catalysed by acetyl-CoA acyltransferase: fadA.
Acetate <=> Acetyl-CoA. ATP + Acetate + CoA <=> AMP + Diphosphate + Acetyl-CoA (R00235, EC 6.2.1.1). Catalysed by acetyl-CoA synthetase: acs (GJQ55_09015).
10-Formyltetrahydrofolate <=> 5,10-Methenyltetrahydrofolate. 5,10-Methenyltetrahydrofolate + H2O <=> 10-Formyltetrahydrofolate + H+ (R01655, EC 3.5.4.9). Catalysed by methylenetetrahydrofolate dehydrogenase (NADP+) / methenyltetrahydrofolate cyclohydrolase: folD (GJQ55_06170).
5,10-Methenyltetrahydrofolate <=> 5,10-Methylenetetrahydrofolate. 5,10-Methylenetetrahydrofolate + NADP+ <=> 5,10-Methenyltetrahydrofolate + NADPH (R01220, EC 1.5.1.5). Catalysed by methylenetetrahydrofolate dehydrogenase (NADP+) / methenyltetrahydrofolate cyclohydrolase: folD.
5,10-Methylenetetrahydrofolate <=> 5-Methyltetrahydrofolate. 5-Methyltetrahydrofolate + NAD+ <=> 5,10-Methylenetetrahydrofolate + NADH + H+ (R07168, EC 1.5.1.54). Catalysed by methylenetetrahydrofolate reductase (NADH): metF (GJQ55_12120).
Oxaloacetate <=> Phosphoenolpyruvate. ATP + Oxaloacetate <=> ADP + Phosphoenolpyruvate + CO2 (R00341, EC 4.1.1.49). Catalysed by phosphoenolpyruvate carboxykinase (ATP): GJQ55_12845.
(S)-Malate <=> Pyruvate + CO2. (S)-Malate + NADP+ <=> Pyruvate + CO2 + NADPH + H+ (R00216, EC 1.1.1.40). Catalysed by malate dehydrogenase (oxaloacetate-decarboxylating)(NADP+): GJQ55_00415.
Nitrite <=> Ammonia. Ammonia + 3 NADP+ + 2 H2O <=> Nitrite + 3 NADPH + 3 H+ (R00789, EC 1.7.1.4). Catalysed by nitrite reductase [NAD(P)H] large subunit: GJQ55_05765.
Thiosulfate <=> Tetrathionate. 2 Thiosulfate + 2 Ferricytochrome c <=> Tetrathionate + 2 Ferrocytochrome c (R00029, EC 1.8.2.2). Catalysed by thiosulfate dehydrogenase: GJQ55_03065.
(S)-Malate <=> Glyoxylate. (S)-Malate + CoA <=> Acetyl-CoA + H2O + Glyoxylate (R00472, EC 2.3.3.9). Catalysed by malate synthase: GJQ55_06055.
Pyruvate <=> Acetyl-CoA. Pyruvate + CoA + NAD+ <=> Acetyl-CoA + CO2 + NADH + H+ (R00209, EC 1.2.1.104). Catalysed by pyruvate dehydrogenase E1 component: aceE (GJQ55_02975); dihydrolipoyl dehydrogenase: lpdA (GJQ55_05945); pyruvate dehydrogenase E2 component (dihydrolipoyllysine-residue acetyltransferase): aceF (GJQ55_02980).
Succinate semialdehyde <=> Succinate. Succinate semialdehyde + NAD+ + H2O <=> Succinate + NADH + H+ (R00713, EC 1.2.1.16). Catalysed by succinate-semialdehyde dehydrogenase / glutarate-semialdehyde dehydrogenase: GJQ55_00945.
Succinate semialdehyde <=> Succinate. Succinate semialdehyde + NADP+ + H2O <=> Succinate + NADPH + H+ (R00714, EC 1.2.1.16, 1.2.1.79). Catalysed by succinate-semialdehyde dehydrogenase / glutarate-semialdehyde dehydrogenase: GJQ55_00945.
L-Glutamate <=> L-Glutamine. 2 L-Glutamate + NADP+ <=> L-Glutamine + 2-Oxoglutarate + NADPH + H+ (R00114, EC 1.4.1.13). Catalysed by glutamate synthase (NADPH) large chain: gltB; glutamate synthase (NADPH) small chain: GJQ55_11830.
L-Glutamate <=> 2-Oxoglutarate. L-Glutamate + NAD+ + H2O <=> 2-Oxoglutarate + Ammonia + NADH + H+ (R00243, EC 1.4.1.2). Catalysed by glutamate dehydrogenase: GJQ55_08685.
2-Oxoglutarate <=> Succinyl-CoA. 2-Oxoglutarate + CoA + NAD+ <=> Succinyl-CoA + CO2 + NADH + H+ (R08549, EC 1.2.1.105). Catalysed by 2-oxoglutarate dehydrogenase E1 component: GJQ55_05935; dihydrolipoyl dehydrogenase: lpdA; 2-oxoglutarate dehydrogenase E2 component (dihydrolipoamide succinyltransferase): odhB (GJQ55_05940).
L-Glutamate <=> L-Glutamyl-tRNA(Glu). tRNA(Glu) + L-Glutamate + ATP <=> L-Glutamyl-tRNA(Glu) + Diphosphate + AMP (R05578, EC 6.1.1.17). Catalysed by glutamyl-tRNA synthetase: GJQ55_06000.
L-Glutamyl-tRNA(Glu) <=> (S)-4-Amino-5-oxopentanoate. L-Glutamyl-tRNA(Glu) + NADPH + H+ <=> (S)-4-Amino-5-oxopentanoate + tRNA(Glu) + NADP+ (R04109, EC 1.2.1.70). Catalysed by glutamyl-tRNA reductase: GJQ55_03435.
(S)-4-Amino-5-oxopentanoate <=> 5-Aminolevulinate. 5-Aminolevulinate <=> (S)-4-Amino-5-oxopentanoate (R02272, EC 5.4.3.8). Catalysed by glutamate-1-semialdehyde 2,1-aminomutase: hemL (GJQ55_12015).
5-Aminolevulinate <=> Porphobilinogen. 2 5-Aminolevulinate <=> Porphobilinogen + 2 H2O (R00036, EC 4.2.1.24). Catalysed by porphobilinogen synthase: hemB (GJQ55_00655).
Porphobilinogen <=> Hydroxymethylbilane. 4 Porphobilinogen + H2O <=> Hydroxymethylbilane + 4 Ammonia (R00084, EC 2.5.1.61). Catalysed by hydroxymethylbilane synthase: hemC (GJQ55_13055).
Hydroxymethylbilane <=> Uroporphyrinogen III. Hydroxymethylbilane <=> Uroporphyrinogen III + H2O (R03165, EC 4.2.1.75). Catalysed by uroporphyrinogen-III synthase: GJQ55_13050.
Uroporphyrinogen III <=> Precorrin 2. 2 S-Adenosyl-L-methionine + Uroporphyrinogen III <=> 2 S-Adenosyl-L-homocysteine + Precorrin 2 (R03194, EC 2.1.1.107). Catalysed by uroporphyrin-III C-methyltransferase / precorrin-2 dehydrogenase / sirohydrochlorin ferrochelatase: cobA (GJQ55_06390); uroporphyrin-III C-methyltransferase: cobA (GJQ55_05745); uroporphyrin-III C-methyltransferase: GJQ55_13045.
Precorrin 2 <=> Sirohydrochlorin. Precorrin 2 + NAD+ <=> Sirohydrochlorin + NADH + H+ (R03947, EC 1.3.1.76). Catalysed by uroporphyrin-III C-methyltransferase / precorrin-2 dehydrogenase / sirohydrochlorin ferrochelatase: cobA.
Isocitrate <=> Glyoxylate. Isocitrate <=> Succinate + Glyoxylate (R00479, EC 4.1.3.1). Catalysed by isocitrate/methylisocitrate lyase: GJQ55_09200.
3-Phospho-D-glycerate <=> 3-Phosphonooxypyruvate. 3-Phospho-D-glycerate + NAD+ <=> 3-Phosphonooxypyruvate + NADH + H+ (R01513, EC 1.1.1.95). Catalysed by D-3-phosphoglycerate dehydrogenase / 2-oxoglutarate reductase: serA (GJQ55_11890).
D-Ribose 5-phosphate <=> 5-Phospho-alpha-D-ribose 1-diphosphate. ATP + D-Ribose 5-phosphate <=> AMP + 5-Phospho-alpha-D-ribose 1-diphosphate (R01049, EC 2.7.6.1). Catalysed by ribose-phosphate pyrophosphokinase: prs (GJQ55_03340), prs (GJQ55_03410).
Glutaconyl-1-CoA <=> Crotonoyl-CoA. Glutaconyl-1-CoA <=> Crotonoyl-CoA + CO2 (R03028, EC 1.3.8.6, 7.2.4.5). Catalysed by carboxybiotin decarboxylase: GJQ55_10555.
L-Serine <=> O-Acetyl-L-serine. L-Serine + Acetyl-CoA <=> O-Acetyl-L-serine + CoA (R00586, EC 2.3.1.30). Catalysed by serine O-acetyltransferase: cysE (GJQ55_03630).
L-Serine <=> 5,10-Methylenetetrahydromethanopterin. L-Serine + 5,6,7,8-Tetrahydromethanopterin <=> 5,10-Methylenetetrahydromethanopterin + Glycine + H2O (R09099, EC 2.1.2.1). Catalysed by glycine hydroxymethyltransferase: GJQ55_01690.
2-Phospho-D-glycerate <=> 3-Phospho-D-glycerate (R01518, EC 5.4.2.12). Catalysed by 2,3-bisphosphoglycerate-independent phosphoglycerate mutase: GJQ55_02050.
alpha-D-Glucose 6-phosphate <=> beta-D-Fructose 6-phosphate (R02740, EC 5.3.1.9). Catalysed by glucose-6-phosphate isomerase: GJQ55_01895.
4-Hydroxybenzoate <=> Phenol. 4-Hydroxybenzoate <=> Phenol + CO2 (R01238, EC 4.1.1.61). Catalysed by flavin prenyltransferase: GJQ55_02790.
4-Hydroxybenzoate <=> 4-Hydroxybenzoyl-CoA. 4-Hydroxybenzoyl-CoA + H2O <=> 4-Hydroxybenzoate + CoA (R01301, EC 3.1.2.23). Catalysed by 4-hydroxybenzoyl-CoA thioesterase: ybgC (GJQ55_08540).
S-(Hydroxymethyl)glutathione <=> S-Formylglutathione. S-(Hydroxymethyl)glutathione + NAD+ <=> S-Formylglutathione + NADH + H+ (R06983, EC 1.1.1.284). Catalysed by S-(hydroxymethyl)glutathione dehydrogenase / alcohol dehydrogenase: GJQ55_08765.
S-Formylglutathione <=> Formate. S-Formylglutathione + H2O <=> Formate + Glutathione (R00527, EC 3.1.2.12). Catalysed by S-formylglutathione hydrolase: fghA (GJQ55_08760).
L-Aspartate 4-semialdehyde <=> (2S,4S)-4-Hydroxy-2,3,4,5-tetrahydrodipicolinate. L-Aspartate 4-semialdehyde + Pyruvate <=> (2S,4S)-4-Hydroxy-2,3,4,5-tetrahydrodipicolinate + H2O (R10147, EC 4.3.3.7). Catalysed by 4-hydroxy-tetrahydrodipicolinate synthase: GJQ55_08475.
3-Hydroxypimeloyl-CoA <=> 3-Oxopimeloyl-CoA. 3-Hydroxypimeloyl-CoA + NAD+ <=> 3-Oxopimeloyl-CoA + NADH + H+ (R05305, EC 1.1.1.35). Catalysed by 3-hydroxyacyl-CoA dehydrogenase / enoyl-CoA hydratase / 3-hydroxybutyryl-CoA epimerase: GJQ55_03380; 3-hydroxyacyl-CoA dehydrogenase / enoyl-CoA hydratase / 3-hydroxybutyryl-CoA epimerase / enoyl-CoA isomerase: fadB.
3-Oxopimeloyl-CoA <=> Glutaryl-CoA. 3-Oxopimeloyl-CoA + CoA <=> Glutaryl-CoA + Acetyl-CoA (R05586, EC 2.3.1.16). Catalysed by acetyl-CoA acyltransferase: fadA.
Ammonia <=> L-Glutamine. ATP + L-Glutamate + Ammonia <=> ADP + Orthophosphate + L-Glutamine (R00253, EC 6.3.1.2). Catalysed by glutamine synthetase: GJQ55_00430.
O-Succinyl-L-homoserine + Hydrogen sulfide <=> L-Homocysteine + Succinate (R01288, EC 2.5.1.-). Catalysed by O-succinylhomoserine sulfhydrylase: GJQ55_07110.
Hydrogen sulfide <=> Polysulfide. n Hydrogen sulfide + n Quinone <=> Polysulfide + n Hydroquinone (R10152, EC 1.8.5.4). Catalysed by sulfide:quinone oxidoreductase: GJQ55_03450, GJQ55_05515, GJQ55_13000.
Thiosulfate <=> Sulfite. Thiosulfate + Cyanide ion <=> Sulfite + Thiocyanate (R01931, EC 2.8.1.1). Catalysed by thiosulfate sulfurtransferase: glpE (GJQ55_10785).
D-Glucose 1-phosphate <=> UDP-glucose. UTP + D-Glucose 1-phosphate <=> Diphosphate + UDP-glucose (R00289, EC 2.7.7.9). Catalysed by UTP--glucose-1-phosphate uridylyltransferase: galU (GJQ55_04090).
UDP-glucose <=> UDP-glucuronate. UDP-glucose + H2O + 2 NAD+ <=> UDP-glucuronate + 2 NADH + 2 H+ (R00286, EC 1.1.1.22). Catalysed by UDPglucose 6-dehydrogenase: GJQ55_04095, GJQ55_04150.
O-Phospho-L-serine <=> L-Serine. O-Phospho-L-serine + H2O <=> L-Serine + Orthophosphate (R00582, EC 3.1.3.3). Catalysed by phosphoserine phosphatase: serB (GJQ55_01755); phosphoserine / homoserine phosphotransferase: thrH (GJQ55_06485).
Ethanol <=> Acetaldehyde. Ethanol + NADP+ <=> Acetaldehyde + NADPH + H+ (R00746, EC 1.1.1.2). Catalysed by alcohol/geraniol dehydrogenase (NADP+): GJQ55_01420.
Ethanol <=> Acetaldehyde. Ethanol + NAD+ <=> Acetaldehyde + NADH + H+ (R00754, EC 1.1.1.1). Catalysed by S-(hydroxymethyl)glutathione dehydrogenase / alcohol dehydrogenase: GJQ55_08765.
D-Fructose 1-phosphate <=> Glycerone phosphate. D-Fructose 1-phosphate <=> Glycerone phosphate + D-Glyceraldehyde (R02568, EC 4.1.2.13). Catalysed by fructose-bisphosphate aldolase, class II: fba.
D-Glucose 1-phosphate <=> alpha-D-Glucose 6-phosphate (R00959, EC 5.4.2.2). Catalysed by phosphoglucomutase: GJQ55_04755; phosphomannomutase / phosphoglucomutase: GJQ55_04020, GJQ55_12670.
Pyridoxamine <=> Pyridoxal. Pyridoxamine + H2O + Oxygen <=> Pyridoxal + Ammonia + Hydrogen peroxide (R01710, EC 1.4.3.5). Catalysed by pyridoxamine 5'-phosphate oxidase: pdxH (GJQ55_08215).
Pyridoxine <=> Pyridoxal. Pyridoxine + Oxygen <=> Pyridoxal + Hydrogen peroxide (R01711, EC 1.4.3.5). Catalysed by pyridoxamine 5'-phosphate oxidase: pdxH.
L-Homoserine <=> O-Phospho-L-homoserine. ATP + L-Homoserine <=> ADP + O-Phospho-L-homoserine (R01771, EC 2.7.1.39). Catalysed by phosphoserine / homoserine phosphotransferase: thrH; homoserine kinase type II: GJQ55_12780.
O-Phospho-L-homoserine <=> L-Threonine. O-Phospho-L-homoserine + H2O <=> L-Threonine + Orthophosphate (R01466, EC 4.2.3.1). Catalysed by threonine synthase: GJQ55_03805.
L-Homoserine <=> L-Aspartate 4-semialdehyde. L-Homoserine + NAD+ <=> L-Aspartate 4-semialdehyde + NADH + H+ (R01773, EC 1.1.1.3). Catalysed by homoserine dehydrogenase: GJQ55_04245.
L-Homoserine <=> L-Aspartate 4-semialdehyde. L-Homoserine + NADP+ <=> L-Aspartate 4-semialdehyde + NADPH + H+ (R01775, EC 1.1.1.3). Catalysed by homoserine dehydrogenase: GJQ55_04245.
L-Homoserine <=> O-Succinyl-L-homoserine. Succinyl-CoA + L-Homoserine <=> CoA + O-Succinyl-L-homoserine (R01777, EC 2.3.1.46). Catalysed by homoserine O-acetyltransferase/O-succinyltransferase: GJQ55_00710.
N-Succinyl-LL-2,6-diaminoheptanedioate <=> LL-2,6-Diaminoheptanedioate. N-Succinyl-LL-2,6-diaminoheptanedioate + H2O <=> Succinate + LL-2,6-Diaminoheptanedioate (R02734, EC 3.5.1.18). Catalysed by succinyl-diaminopimelate desuccinylase: dapE (GJQ55_07915).
LL-2,6-Diaminoheptanedioate <=> meso-2,6-Diaminoheptanedioate (R02735, EC 5.1.1.7). Catalysed by diaminopimelate epimerase: dapF (GJQ55_12505).
meso-2,6-Diaminoheptanedioate <=> L-Lysine. meso-2,6-Diaminoheptanedioate <=> L-Lysine + CO2 (R00451, EC 4.1.1.20). Catalysed by diaminopimelate decarboxylase: lysA (GJQ55_12500).
Geraniol <=> Geranial. Geraniol + NADP+ <=> Geranial + NADPH + H+ (R03581, EC 1.1.1.183). Catalysed by alcohol/geraniol dehydrogenase (NADP+): GJQ55_01420.
7-Methyl-3-oxo-6-octenoyl-CoA <=> 5-Methylhex-4-enoyl-CoA + Acetyl-CoA. 7-Methyl-3-oxo-6-octenoyl-CoA + CoA <=> 5-Methylhex-4-enoyl-CoA + Acetyl-CoA (R08091, EC 2.3.1.16). Catalysed by acetyl-CoA acyltransferase: fadA.
(2E)-5-Methylhexa-2,4-dienoyl-CoA <=> 3-Hydroxy-5-methylhex-4-enoyl-CoA. (2E)-5-Methylhexa-2,4-dienoyl-CoA + H2O <=> 3-Hydroxy-5-methylhex-4-enoyl-CoA (R08093, EC 4.2.1.17). Catalysed by 3-hydroxyacyl-CoA dehydrogenase / enoyl-CoA hydratase / 3-hydroxybutyryl-CoA epimerase: GJQ55_03380; 3-hydroxyacyl-CoA dehydrogenase / enoyl-CoA hydratase / 3-hydroxybutyryl-CoA epimerase / enoyl-CoA isomerase: fadB.
3-Hydroxy-5-methylhex-4-enoyl-CoA <=> 5-Methyl-3-oxo-4-hexenoyl-CoA. 3-Hydroxy-5-methylhex-4-enoyl-CoA + NAD+ <=> 5-Methyl-3-oxo-4-hexenoyl-CoA + NADH + H+ (R08094, EC 1.1.1.35). Catalysed by 3-hydroxyacyl-CoA dehydrogenase / enoyl-CoA hydratase / 3-hydroxybutyryl-CoA epimerase: GJQ55_03380; 3-hydroxyacyl-CoA dehydrogenase / enoyl-CoA hydratase / 3-hydroxybutyryl-CoA epimerase / enoyl-CoA isomerase: fadB.
5-Methyl-3-oxo-4-hexenoyl-CoA <=> 3-Methylcrotonyl-CoA. 5-Methyl-3-oxo-4-hexenoyl-CoA + CoA <=> 3-Methylcrotonyl-CoA + Acetyl-CoA (R08095, EC 2.3.1.16). Catalysed by acetyl-CoA acyltransferase: fadA.
O-Phospho-L-serine <=> 3-Phosphonooxypyruvate. O-Phospho-L-serine + 2-Oxoglutarate <=> 3-Phosphonooxypyruvate + L-Glutamate (R04173, EC 2.6.1.52). Catalysed by phosphoserine aminotransferase: serC (GJQ55_04950).
2,3,4,5-Tetrahydrodipicolinate <=> (2S,4S)-4-Hydroxy-2,3,4,5-tetrahydrodipicolinate. 2,3,4,5-Tetrahydrodipicolinate + NAD+ + H2O <=> (2S,4S)-4-Hydroxy-2,3,4,5-tetrahydrodipicolinate + NADH + H+ (R04198, EC 1.17.1.8). Catalysed by 4-hydroxy-tetrahydrodipicolinate reductase: dapB (GJQ55_03195).
2,3,4,5-Tetrahydrodipicolinate <=> (2S,4S)-4-Hydroxy-2,3,4,5-tetrahydrodipicolinate. 2,3,4,5-Tetrahydrodipicolinate + NADP+ + H2O <=> (2S,4S)-4-Hydroxy-2,3,4,5-tetrahydrodipicolinate + NADPH + H+ (R04199, EC 1.17.1.8). Catalysed by 4-hydroxy-tetrahydrodipicolinate reductase: dapB.
2,3,4,5-Tetrahydrodipicolinate <=> N-Succinyl-2-L-amino-6-oxoheptanedioate. Succinyl-CoA + 2,3,4,5-Tetrahydrodipicolinate + H2O <=> CoA + N-Succinyl-2-L-amino-6-oxoheptanedioate (R04365, EC 2.3.1.117). Catalysed by 2,3,4,5-tetrahydropyridine-2,6-dicarboxylate N-succinyltransferase: dapD (GJQ55_03890).
N-Succinyl-LL-2,6-diaminoheptanedioate <=> N-Succinyl-2-L-amino-6-oxoheptanedioate. N-Succinyl-LL-2,6-diaminoheptanedioate + 2-Oxoglutarate <=> N-Succinyl-2-L-amino-6-oxoheptanedioate + L-Glutamate (R04475, EC 2.6.1.17). Catalysed by acetylornithine/N-succinyldiaminopimelate aminotransferase: GJQ55_09355; N-succinyldiaminopimelate aminotransferase: GJQ55_11445.
trans-3-Chloro-2-propene-1-ol <=> trans-3-Chloroallyl aldehyde. trans-3-Chloro-2-propene-1-ol + NAD+ <=> trans-3-Chloroallyl aldehyde + NADH + H+ (R05233, EC 1.1.1.1). Catalysed by S-(hydroxymethyl)glutathione dehydrogenase / alcohol dehydrogenase: GJQ55_08765.
cis-3-Chloro-2-propene-1-ol <=> cis-3-Chloroallyl aldehyde. cis-3-Chloro-2-propene-1-ol + NAD+ <=> cis-3-Chloroallyl aldehyde + NADH + H+ (R05234, EC 1.1.1.1). Catalysed by S-(hydroxymethyl)glutathione dehydrogenase / alcohol dehydrogenase: GJQ55_08765.
Benzoylacetyl-CoA <=> Benzoyl-CoA. Benzoylacetyl-CoA + CoA <=> Benzoyl-CoA + Acetyl-CoA (R05506, EC 2.3.1.16). Catalysed by acetyl-CoA acyltransferase: fadA.
1-Hydroxymethylnaphthalene <=> 1-Naphthaldehyde. 1-Hydroxymethylnaphthalene + NAD+ <=> 1-Naphthaldehyde + NADH + H+ (R06917, EC 1.1.1.1). Catalysed by S-(hydroxymethyl)glutathione dehydrogenase / alcohol dehydrogenase: GJQ55_08765.
(2-Naphthyl)methanol <=> 2-Naphthaldehyde. (2-Naphthyl)methanol + NAD+ <=> 2-Naphthaldehyde + NADH + H+ (R06927, EC 1.1.1.1). Catalysed by S-(hydroxymethyl)glutathione dehydrogenase / alcohol dehydrogenase: GJQ55_08765.
Thiobenzamide <=> Thiobenzamide S-oxide. Thiobenzamide + Oxygen + NADPH + H+ <=> Thiobenzamide S-oxide + NADP+ + H2O (R07836, EC 1.14.13.-). Catalysed by monooxygenase: GJQ55_03350.
Thiobenzamide S-oxide <=> Thiobenzamide S,S-dioxide. Thiobenzamide S-oxide + NADPH + H+ + Oxygen <=> Thiobenzamide S,S-dioxide + NADP+ + H2O (R07837, EC 1.14.13.-). Catalysed by monooxygenase: GJQ55_03350.
Nerol <=> cis-Citral. Nerol + NADP+ <=> cis-Citral + NADPH + H+ (R08083, EC 1.1.1.183). Catalysed by alcohol/geraniol dehydrogenase (NADP+): GJQ55_01420.
3,24-Dioxocholest-4-en-26-oyl-CoA <=> 3-Oxochol-4-en-24-oyl-CoA. 3,24-Dioxocholest-4-en-26-oyl-CoA + CoA <=> 3-Oxochol-4-en-24-oyl-CoA + Propanoyl-CoA (R13467, EC 2.3.1.16). Catalysed by acetyl-CoA acyltransferase: fadA.
3,22-Dioxochol-4-en-24-oyl-CoA <=> 3-Oxopregnene-20-carboxyl-CoA. 3,22-Dioxochol-4-en-24-oyl-CoA + CoA <=> 3-Oxopregnene-20-carboxyl-CoA + Acetyl-CoA (R13471, EC 2.3.1.16). Catalysed by acetyl-CoA acyltransferase: fadA.
3-[(3aS,4S,5R,7aS)-5-Hydroxy-7a-methyl-1-oxooctahydro-1H-inden-4-yl]-3-oxopropanoyl-CoA <=> (3aS,4S,5R,7aS)-5-Hydroxy-7a-methyl-1-oxooctahydro-1H-indene-4-carboxyl-CoA + Acetyl-CoA. 3-[(3aS,4S,5R,7aS)-5-Hydroxy-7a-methyl-1-oxooctahydro-1H-inden-4-yl]-3-oxopropanoyl-CoA + CoA <=> (3aS,4S,5R,7aS)-5-Hydroxy-7a-methyl-1-oxooctahydro-1H-indene-4-carboxyl-CoA + Acetyl-CoA (R13479, EC 2.3.1.16). Catalysed by acetyl-CoA acyltransferase: fadA.
9-Carboxy-6-methyl-3,7-dioxononanoyl-CoA <=> 7-Carboxy-4-methyl-5-oxoheptanoyl-CoA. 9-Carboxy-6-methyl-3,7-dioxononanoyl-CoA + CoA <=> 7-Carboxy-4-methyl-5-oxoheptanoyl-CoA + Acetyl-CoA (R13483, EC 2.3.1.16). Catalysed by acetyl-CoA acyltransferase: fadA.

Modules complete in this genome:
Ectoine biosynthesis, aspartate => ectoine (M00033)
Pentose phosphate pathway, non-oxidative phase, fructose-6P => ribose-5P (M00007)
Entner-Doudoroff pathway, glucose-6P => glyceraldehyde-3P + pyruvate (M00008)
Denitrification, nitrate => nitrogen (M00529)
Dissimilatory nitrate reduction, nitrate => ammonia (M00530)
Phosphate acetyltransferase-acetate kinase pathway, acetyl-CoA => acetate (M00579)
Methylcitrate cycle (M00982)
